Lactobacillus plantarum strain FlyG8.1.1 (Tjmoutinho/Lactobacillus): Naphthalene degradation
Organism: Lactiplantibacillus plantarum
7 reactions and 6 genes.
The model file names no subsystems; reactions are grouped by the subsystem or pathway that their identifiers have in BiGG, VMH, KEGG or MetaCyc, so a group may be only a fragment of its pathway.

reaction | equation | compartment | EC | gene rule | PMID
rxn04723 | H2O + NAD + 3-Methylsalicylaldehyde <=> NADH + 2 H+ + 3-Methylsalicylate | cytosol | 1.2.1.- | 1590_._604_._peg_._2112 | -
(2-naphthyl)methanol:NAD+ oxidoreductase | NAD + (2-Naphthyl)methanol <=> NADH + H+ + 2-Naphthaldehyde | cytosol | 1.1.1.1 | 1590_._604_._peg_._1614 or 1590_._604_._peg_._220 or 1590_._604_._peg_._2693 or 1590_._604_._peg_._2963 or 1590_._604_._peg_._3335 | -
rxn04737 | H2O + NAD + 2-Naphthaldehyde <=> NADH + 2 H+ + 2-Naphthoic acid | cytosol | 1.2.1.- | 1590_._604_._peg_._2112 | -
salicylaldehyde:NAD+ oxidoreductase | H2O + NAD + Salicylaldehyde <=> NADH + 2 H+ + SALC | cytosol | 1.2.1.-, 1.2.1.65 | 1590_._604_._peg_._2112 | -
1-hydroxymethylnaphthalene:NAD+ oxidoreductase | NAD + 1-Naphthalenemethanol <=> NADH + H+ + 1-Naphthaldehyde | cytosol | 1.1.1.1 | 1590_._604_._peg_._1614 or 1590_._604_._peg_._220 or 1590_._604_._peg_._2693 or 1590_._604_._peg_._2963 or 1590_._604_._peg_._3335 | -
rxn04727 | H2O + NAD + 1-Naphthaldehyde <=> NADH + 2 H+ + 1-Naphthoic acid | cytosol | 1.2.1.- | 1590_._604_._peg_._2112 | -
rxn04744 | H2O + NAD + 4-Hydroxymethylsalicylaldehyde <=> NADH + 2 H+ + 4-Hydroxymethylsalicylate | cytosol | 1.2.1.- | 1590_._604_._peg_._2112 | -

Genes: 1590_._604_._peg_._2112, 1590_._604_._peg_._1614, 1590_._604_._peg_._220, 1590_._604_._peg_._2693, 1590_._604_._peg_._2963, 1590_._604_._peg_._3335